One subsystem of KBase model GCF_000317935.1, a genome-scale metabolic model of Bordetella parapertussis Bpp5: 9 reactions and 6 genes.
The model file names no subsystems; reactions are grouped by the subsystem or pathway that their identifiers have in BiGG, VMH, KEGG or MetaCyc, so a group may be only a fragment of its pathway.

reaction | equation | compartment | EC | gene rule | PMID
D-ribulose 5-phosphate formate-lyase (L-3,4-dihydroxybutan-2-one 4-phosphate-forming) | D-Ribulose5-phosphate -> Formate + H+ + 3-4-dihydroxy-2-butanone4-phosphate | cytosol | 4.1.99.12 | BN117_4518 and BN117_0896 | -
5-amino-6-(D-ribitylamino)uracil butanedionetransferase | 4--1-D-Ribitylamino-5-aminouracil + 3-4-dihydroxy-2-butanone4-phosphate <-> 2 H2O + Phosphate + H+ + 6-7-Dimethyl-8--1-D-ribityllumazine | cytosol | 2.5.1.78 | BN117_0897 | -
6,7-Dimethyl-8-(1-D-ribityl)lumazine:6,7-dimethyl-8-(1-D-ribityl)lumazine 2,3-butanediyltransferase | H+ + 2 6-7-Dimethyl-8--1-D-ribityllumazine -> Riboflavin + 4--1-D-Ribitylamino-5-aminouracil | cytosol | 2.5.1.9 | BN117_3709 | -
ATP:riboflavin 5'-phosphotransferase | ATP + Riboflavin <-> ADP + FMN + H+ | cytosol | 2.7.1.26 | BN117_2053 | -
ATP:FMN adenylyltransferase | ATP + FMN -> PPi + FAD | cytosol | 2.7.7.2 | BN117_2053 | -
GTP 7,8-8,9-dihydrolase (diphosphate-forming) | 3 H2O + GTP -> PPi + Formate + 3 H+ + 2,5-Diamino-6-(5'-phosphoribosylamino)-4-pyrimidineone | cytosol | 3.5.4.25 | BN117_0896 | -
2,5-Diamino-6-hydroxy-4-(5-phosphoribosylamino)-pyrimidine 2-aminohydrolase | H2O + H+ + 2,5-Diamino-6-(5'-phosphoribosylamino)-4-pyrimidineone -> NH3 + 5-Amino-6--5-phosphoribosylaminouracil | cytosol | 3.5.4.26 | BN117_3945 | -
5-amino-6-(5-phosphoribitylamino)uracil:NADP+ 1'-oxidoreductase | NADP + 5-Amino-6--5-phosphoribitylaminouracil <-> NADPH + H+ + 5-Amino-6--5-phosphoribosylaminouracil | cytosol | 1.1.1.193 | BN117_3945 | -
pyrimidine phosphatase | H2O + 5-Amino-6--5-phosphoribitylaminouracil -> Phosphate + 4--1-D-Ribitylamino-5-aminouracil | cytosol | 3.1.3.-, 3.1.3.104 | - | -

Genes: BN117_4518, BN117_0896, BN117_2053, BN117_0897, BN117_3709, BN117_3945

Subsystem: Riboflavin metabolism